# Metabolic pathways - Rouxiella sp. WC2420 (part 6 of 6)
KEGG pathway rou01100
Organism: Rouxiella sp. WC2420 (Prokaryotes > Bacteria > Enterobacteria > Rouxiella)
Genes are placed on KEGG's reference pathway by orthology. The organism may not use every step.
Only part of this genome's gene assignments is listed here.

Further reactions
Naringenin <=> Naringenin 7-O-beta-D-glucoside. Naringenin 7-O-beta-D-glucoside + H2O <=> Naringenin + beta-D-Glucose (R13081, EC 3.2.1.21). Catalysed by beta-glucosidase: AB3G37_03040, AB3G37_09465.
(S)-4-Hydroxymandelonitrile <=> Dhurrin. Dhurrin + H2O <=> (S)-4-Hydroxymandelonitrile + beta-D-Glucose (R10035, EC 3.2.1.21). Catalysed by beta-glucosidase: AB3G37_03040, AB3G37_09465.
S-Formylglutathione <=> Formate. S-Formylglutathione + H2O <=> Formate + Glutathione (R00527, EC 3.1.2.12). Catalysed by S-formylglutathione hydrolase: fghA (AB3G37_17715).
Ureidoacrylate <=> Aminoacrylate. Ureidoacrylate + H2O <=> Aminoacrylate + Carbamate (R09980, EC 3.5.1.110). Catalysed by ureidoacrylate peracid hydrolase: rutB.
Propanoate <=> Propanoyl-CoA. ATP + Propanoate + CoA <=> AMP + Diphosphate + Propanoyl-CoA (R00925, EC 6.2.1.1). Catalysed by acetyl-CoA synthetase: acs.
Propanoate <=> Propanoyl phosphate. ATP + Propanoate <=> ADP + Propanoyl phosphate (R01353, EC 2.7.2.1). Catalysed by acetate kinase: ackA.
D-Tagatose 6-phosphate <=> D-Tagatose 1,6-bisphosphate. D-Tagatose 6-phosphate + ATP <=> D-Tagatose 1,6-bisphosphate + ADP (R03236, EC 2.7.1.11). Catalysed by 6-phosphofructokinase 1: pfkA.
D-Tagatose 1,6-bisphosphate <=> D-Glyceraldehyde 3-phosphate. D-Tagatose 1,6-bisphosphate <=> Glycerone phosphate + D-Glyceraldehyde 3-phosphate (R01069, EC 4.1.2.40). Catalysed by tagatose 1,6-diphosphate aldolase: AB3G37_01075.
D-Tagatose 6-phosphate <=> D-Tagatose 1,6-bisphosphate. CTP + D-Tagatose 6-phosphate <=> CDP + D-Tagatose 1,6-bisphosphate (R03237, EC 2.7.1.11). Catalysed by 6-phosphofructokinase 1: pfkA.
D-Tagatose 6-phosphate <=> D-Tagatose 1,6-bisphosphate. UTP + D-Tagatose 6-phosphate <=> UDP + D-Tagatose 1,6-bisphosphate (R03238, EC 2.7.1.11). Catalysed by 6-phosphofructokinase 1: pfkA.
D-Tagatose 6-phosphate <=> D-Tagatose 1,6-bisphosphate. ITP + D-Tagatose 6-phosphate <=> IDP + D-Tagatose 1,6-bisphosphate (R03239, EC 2.7.1.11). Catalysed by 6-phosphofructokinase 1: pfkA.
myo-Inositol 4-phosphate <=> myo-Inositol. myo-Inositol 4-phosphate + H2O <=> myo-Inositol + Orthophosphate (R01186, EC 3.1.3.25). Catalysed by myo-inositol-1(or 4)-monophosphatase: AB3G37_22380.
Putrescine <=> N-Acetylputrescine. Acetyl-CoA + Putrescine <=> CoA + N-Acetylputrescine (R01154, EC 2.3.1.57). Catalysed by diamine N-acetyltransferase: speG (AB3G37_06060).
3,4-Dihydroxymandelaldehyde <=> 3,4-Dihydroxyphenylethyleneglycol. 3,4-Dihydroxyphenylethyleneglycol + NAD+ <=> 3,4-Dihydroxymandelaldehyde + NADH + H+ (R04880, EC 1.1.1.1). Catalysed by acetaldehyde dehydrogenase / alcohol dehydrogenase: adhE.
N-Methylhydantoin <=> N-Carbamoylsarcosine. ATP + N-Methylhydantoin + 2 H2O <=> ADP + Orthophosphate + N-Carbamoylsarcosine (R03187, EC 3.5.2.14). Catalysed by N-methylhydantoinase A: AB3G37_10780, AB3G37_11940, AB3G37_13645; N-methylhydantoinase B: AB3G37_10785, AB3G37_11935, AB3G37_13650.
L-Glutamate 5-semialdehyde <=> L-Glutamate. L-Glutamate 5-semialdehyde + NAD+ + H2O <=> L-Glutamate + NADH + H+ (R00245, EC 1.2.1.88). Catalysed by RHH-type transcriptional regulator, proline utilization regulon repressor / proline dehydrogenase / delta 1-pyrroline-5-carboxylate dehydrogenase: putA.
3'-Phosphoadenylyl sulfate <=> Adenylyl sulfate. 3'-Phosphoadenylyl sulfate + H2O <=> Adenylyl sulfate + Orthophosphate (R00508, EC 3.1.3.7). Catalysed by 3'(2'), 5'-bisphosphate nucleotidase: cysQ (AB3G37_02685).
D-Galactose <=> D-Tagatose (R13545, EC 5.3.1.4). Catalysed by L-arabinose isomerase: araA.
sn-Glycerol 3-phosphate <=> Glycerone phosphate. sn-Glycerol 3-phosphate + NAD+ <=> Glycerone phosphate + NADH + H+ (R00842, EC 1.1.1.94). Catalysed by glycerol-3-phosphate dehydrogenase (NAD(P)+): gpsA (AB3G37_23685).
sn-Glycerol 3-phosphate <=> Glycerone phosphate. sn-Glycerol 3-phosphate + NADP+ <=> Glycerone phosphate + NADPH + H+ (R00844, EC 1.1.1.94). Catalysed by glycerol-3-phosphate dehydrogenase (NAD(P)+): gpsA.
sn-Glycerol 3-phosphate <=> Glycerol. ATP + Glycerol <=> ADP + sn-Glycerol 3-phosphate (R00847, EC 2.7.1.30). Catalysed by glycerol kinase: AB3G37_10170, glpK (AB3G37_23625).
1-Organyl-2-lyso-sn-glycero-3-phosphocholine <=> 1-Radyl-2-acyl-sn-glycero-3-phosphocholine. 1-Radyl-2-acyl-sn-glycero-3-phosphocholine + H2O <=> 1-Organyl-2-lyso-sn-glycero-3-phosphocholine + Carboxylate (R07387, EC 3.1.1.4). Catalysed by phospholipase A1/A2: pldA.
N-Acetyl-D-glucosamine 6-phosphate <=> D-Glucosamine 6-phosphate. N-Acetyl-D-glucosamine 6-phosphate + H2O <=> D-Glucosamine 6-phosphate + Acetate (R02059, EC 3.5.1.25). Catalysed by N-acetylglucosamine-6-phosphate deacetylase: nagA (AB3G37_18790).
N-Acetyl-D-glucosamine 6-phosphate <=> N-Acetylmuramic acid 6-phosphate. (R)-Lactate + N-Acetyl-D-glucosamine 6-phosphate <=> N-Acetylmuramic acid 6-phosphate + H2O (R08555, EC 4.2.1.126). Catalysed by N-acetylmuramic acid 6-phosphate etherase: murQ (AB3G37_19990).
1-Aminocyclopropane-1-carboxylate <=> 2-Oxobutanoate. 1-Aminocyclopropane-1-carboxylate + H2O <=> 2-Oxobutanoate + Ammonia (R00997, EC 3.5.99.7). Catalysed by 1-aminocyclopropane-1-carboxylate deaminase: AB3G37_01725.
4-(4-Deoxy-alpha-D-gluc-4-enuronosyl)-D-galacturonate <=> 5-Dehydro-4-deoxy-D-glucuronate. 4-(4-Deoxy-alpha-D-gluc-4-enuronosyl)-D-galacturonate <=> 2 5-Dehydro-4-deoxy-D-glucuronate (R04382, EC 4.2.2.6). Catalysed by oligogalacturonide lyase: AB3G37_03500.
Digalacturonate <=> 4-Deoxy-L-threo-hex-4-enopyranuronate. Digalacturonate <=> 4-Deoxy-L-threo-hex-4-enopyranuronate + D-Galacturonate (R13198, EC 4.2.2.6). Catalysed by oligogalacturonide lyase: AB3G37_03500.
Ethanolamine <=> Acetaldehyde. Ethanolamine <=> Acetaldehyde + Ammonia (R00749, EC 4.3.1.7). Catalysed by ethanolamine ammonia-lyase small subunit: eutC (AB3G37_06415).
CDP-diacylglycerol <=> Phosphatidylglycerophosphate. CDP-diacylglycerol + sn-Glycerol 3-phosphate <=> CMP + Phosphatidylglycerophosphate (R01801, EC 2.7.8.5). Catalysed by CDP-diacylglycerol---glycerol-3-phosphate 3-phosphatidyltransferase: pgsA (AB3G37_17060).
Phosphatidylglycerophosphate <=> Phosphatidylglycerol. Phosphatidylglycerophosphate + H2O <=> Phosphatidylglycerol + Orthophosphate (R02029, EC 3.1.3.27). Catalysed by phosphatidylglycerophosphatase A: pgpA (AB3G37_19705); phosphatidylglycerophosphatase B: pgpB (AB3G37_15345).
Cardiolipin <=> Phosphatidylglycerol. 2 Phosphatidylglycerol <=> Cardiolipin + Glycerol (R07390, EC 2.7.8.-). Catalysed by cardiolipin synthase A/B: cls (AB3G37_15495).
D-Glucose 6-phosphate <=> D-Glucose. ATP + D-Glucose <=> ADP + D-Glucose 6-phosphate (R00299, EC 2.7.1.2). Catalysed by glucokinase: glk.
D-Glucose 6-phosphate <=> D-Fructose 6-phosphate (R00771, EC 5.3.1.9). Catalysed by glucose-6-phosphate isomerase: pgi.
Cys-Gly <=> Glycine + L-Cysteine. Cys-Gly + H2O <=> L-Cysteine + Glycine (R00899, EC 3.4.11.1, 3.4.11.2, 3.4.11.23, 3.4.13.-). Catalysed by leucyl aminopeptidase: pepA (AB3G37_21740); aminopeptidase N: pepN (AB3G37_17385); dipeptidase D: pepD (AB3G37_05180); PepB aminopeptidase: pepB (AB3G37_05615).
R-S-Cysteinylglycine <=> S-Substituted L-cysteine. R-S-Cysteinylglycine + H2O <=> S-Substituted L-cysteine + Glycine (R04951, EC 3.4.11.1, 3.4.11.2, 3.4.11.23, 3.4.13.-). Catalysed by leucyl aminopeptidase: pepA; aminopeptidase N: pepN; dipeptidase D: pepD; PepB aminopeptidase: pepB.
Glutathione disulfide <=> Glutathione. 2 Glutathione + NADP+ <=> Glutathione disulfide + NADPH + H+ (R00115, EC 1.8.1.7). Catalysed by glutathione reductase (NADPH): gorA (AB3G37_01025).
Peptide <=> L-Proline. Peptide + H2O <=> L-Proline + Peptide (R00135, EC 3.4.11.5). Catalysed by proline iminopeptidase: pip (AB3G37_16255).
L-Asparagine <=> L-Aspartate. L-Asparagine + H2O <=> L-Aspartate + Ammonia (R00485, EC 3.5.1.1). Catalysed by L-asparaginase: ansA (AB3G37_12935).
Nitrile <=> Ammonia. Nitrile + 2 H2O <=> Carboxylate + Ammonia (R00540, EC 3.5.5.1). Catalysed by nitrilase: AB3G37_09725.
L-Asparagine <=> L-Aspartate. ATP + L-Aspartate + L-Glutamine + H2O <=> AMP + Diphosphate + L-Asparagine + L-Glutamate (R00578, EC 6.3.5.4). Catalysed by asparagine synthase (glutamine-hydrolysing): asnB (AB3G37_18805).
ITP <=> IMP. ITP + H2O <=> IMP + Diphosphate (R00720, EC 3.6.1.66, 3.6.1.8). Catalysed by nucleoside triphosphate diphosphatase: mazG.
ITP <=> IDP. ATP + IDP <=> ADP + ITP (R00722, EC 2.7.4.6). Catalysed by nucleoside-diphosphate kinase: ndk.
Ethanol <=> Acetaldehyde. Ethanol + NAD+ <=> Acetaldehyde + NADH + H+ (R00754, EC 1.1.1.1). Catalysed by acetaldehyde dehydrogenase / alcohol dehydrogenase: adhE.
ADP-ribose <=> D-Ribose 5-phosphate. ADP-ribose + H2O <=> AMP + D-Ribose 5-phosphate (R01054, EC 3.6.1.13, 3.6.1.-). Catalysed by ADP-ribose diphosphatase: nudF (AB3G37_03255); ADP compounds hydrolase: nudE (AB3G37_01465).
Butanal <=> Butanoyl-CoA. Butanal + CoA + NAD+ <=> Butanoyl-CoA + NADH + H+ (R01172, EC 1.2.1.10). Catalysed by acetaldehyde dehydrogenase / alcohol dehydrogenase: adhE.
Butanoylphosphate <=> Butanoyl-CoA. Butanoyl-CoA + Orthophosphate <=> CoA + Butanoylphosphate (R01174, EC 2.3.1.19). Catalysed by phosphate butyryltransferase: AB3G37_03335.
Cob(I)alamin <=> Cobamide coenzyme. ATP + Cob(I)alamin <=> Triphosphate + Cobamide coenzyme (R01492, EC 2.5.1.17). Catalysed by cob(I)alamin adenosyltransferase: cobO.
Deoxycytidine <=> dCMP. dCMP + H2O <=> Deoxycytidine + Orthophosphate (R01664, EC 3.1.3.5, 3.1.3.89). Catalysed by 5'/3'-nucleotidase: surE; 5'-deoxynucleotidase: yfbR.
Butanoylphosphate <=> Butanoic acid. ATP + Butanoic acid <=> ADP + Butanoylphosphate (R01688, EC 2.7.2.7). Catalysed by butyrate kinase: buk (AB3G37_03330).
2-Keto-D-gluconic acid <=> D-Gluconic acid. D-Gluconic acid + NADP+ <=> 2-Keto-D-gluconic acid + NADPH + H+ (R01739, EC 1.1.1.215). Catalysed by glyoxylate/hydroxypyruvate/2-ketogluconate reductase: ghrB.
2-Keto-D-gluconic acid <=> D-Gluconic acid. D-Gluconic acid + FAD <=> 2-Keto-D-gluconic acid + FADH2 (R01741, EC 1.1.99.3). Catalysed by gluconate 2-dehydrogenase gamma chain: AB3G37_18185.
O-Acetyl-L-homoserine <=> L-Homoserine. Acetyl-CoA + L-Homoserine <=> CoA + O-Acetyl-L-homoserine (R01776, EC 2.3.1.31). Catalysed by homoserine O-succinyltransferase/O-acetyltransferase: metA.
O-Acetyl-L-homoserine <=> L-Homocysteine. O-Acetyl-L-homoserine + Thiosulfate + Thioredoxin + H+ <=> L-Homocysteine + Sulfite + Thioredoxin disulfide + Acetate (R02026). Catalysed by cystathionine gamma-synthase: metB.
Mannitol <=> D-Mannitol 1-phosphate. D-Mannitol 1-phosphate + H2O <=> Mannitol + Orthophosphate (R02167, EC 3.1.3.22). Catalysed by mannitol-1-/sugar-/sorbitol-6-/2-deoxyglucose-6-phosphatase: hxpB (AB3G37_16060).
(S)-Lactaldehyde <=> (S)-Lactate. (S)-Lactaldehyde + NAD+ + H2O <=> (S)-Lactate + NADH + H+ (R01446, EC 1.2.1.22). Catalysed by lactaldehyde dehydrogenase / glycolaldehyde dehydrogenase: aldA.
Arachidonate <=> Phosphatidylcholine. Phosphatidylcholine + H2O <=> 1-Acyl-sn-glycero-3-phosphocholine + Arachidonate (R01317, EC 3.1.1.4). Catalysed by phospholipase A1/A2: pldA.
Nicotinamide-beta-riboside <=> Nicotinamide. Nicotinamide-beta-riboside + Orthophosphate <=> Nicotinamide + alpha-D-Ribose 1-phosphate (R02294, EC 2.4.2.1). Catalysed by purine-nucleoside phosphorylase: deoD.
Nicotinamide-beta-riboside <=> Nicotinamide D-ribonucleotide. Nicotinamide D-ribonucleotide + H2O <=> Nicotinamide-beta-riboside + Orthophosphate (R02323, EC 3.1.3.5). Catalysed by 5'/3'-nucleotidase: surE.
Nicotinamide D-ribonucleotide <=> NAD+. NAD+ + H2O <=> AMP + Nicotinamide D-ribonucleotide (R00103, EC 3.6.1.22, 3.6.1.9). Catalysed by NAD+ diphosphatase: nudC; nucleoside triphosphate diphosphatase: mazG.
Nicotinamide D-ribonucleotide <=> NAD+. ATP + Nicotinamide D-ribonucleotide <=> Diphosphate + NAD+ (R00137, EC 2.7.7.1, 2.7.7.18). Catalysed by nicotinate-nucleotide adenylyltransferase: nadD; HTH-type transcriptional regulator, transcriptional repressor of NAD biosynthesis genes: nadR.
Nicotinamide D-ribonucleotide <=> Nicotinate D-ribonucleotide. Nicotinamide D-ribonucleotide + H2O <=> Nicotinate D-ribonucleotide + Ammonia (R02322, EC 3.5.1.42). Catalysed by nicotinamide-nucleotide amidase: pncC (AB3G37_20550).
Nicotinamide-beta-riboside <=> Nicotinamide D-ribonucleotide. ATP + Nicotinamide-beta-riboside <=> ADP + Nicotinamide D-ribonucleotide (R02324, EC 2.7.1.22). Catalysed by HTH-type transcriptional regulator, transcriptional repressor of NAD biosynthesis genes: nadR.
L-Rhamnose <=> L-Rhamnulose (R02437, EC 5.3.1.14). Catalysed by L-rhamnose isomerase: AB3G37_01235.
L-Rhamnulose <=> L-Rhamnulose 1-phosphate. ATP + L-Rhamnulose <=> ADP + L-Rhamnulose 1-phosphate (R03014, EC 2.7.1.5). Catalysed by rhamnulokinase: rhaB.
L-Rhamnulose 1-phosphate <=> Glycerone phosphate. L-Rhamnulose 1-phosphate <=> Glycerone phosphate + (S)-Lactaldehyde (R02263, EC 4.1.2.19). Catalysed by rhamnulose-1-phosphate aldolase: rhaD.
Deoxycytidine <=> Deoxyuridine. Deoxycytidine + H2O <=> Deoxyuridine + Ammonia (R02485, EC 3.5.4.5). Catalysed by cytidine deaminase: cdd.
Deoxyuridine <=> dUMP. dUMP + H2O <=> Deoxyuridine + Orthophosphate (R02102, EC 3.1.3.5, 3.1.3.89). Catalysed by 5'/3'-nucleotidase: surE; 5'-deoxynucleotidase: yfbR.
Deoxyuridine <=> Uracil. Deoxyuridine + Orthophosphate <=> Uracil + 2-Deoxy-D-ribose 1-phosphate (R02484, EC 2.4.2.3, 2.4.2.4, 2.4.2.1). Catalysed by uridine phosphorylase: udp; thymidine phosphorylase: deoA; purine-nucleoside phosphorylase: deoD.
(R)-S-Lactoylglutathione <=> Methylglyoxal. (R)-S-Lactoylglutathione <=> Glutathione + Methylglyoxal (R02530, EC 4.4.1.5). Catalysed by lactoylglutathione lyase: gloA (AB3G37_15740).
beta-D-Fructose 6-phosphate <=> alpha-D-Glucose 6-phosphate. alpha-D-Glucose 6-phosphate <=> beta-D-Fructose 6-phosphate (R02740, EC 5.3.1.9). Catalysed by glucose-6-phosphate isomerase: pgi.
2-Deoxy-D-ribose 1-phosphate <=> 2-Deoxy-D-ribose 5-phosphate (R02749, EC 5.4.2.7). Catalysed by phosphopentomutase: deoB.
2-Deoxy-D-ribose 5-phosphate <=> Deoxyribose. 2-Deoxy-D-ribose 5-phosphate + ADP <=> Deoxyribose + ATP (R02750, EC 2.7.1.229). Catalysed by deoxyribokinase: rbsK (AB3G37_10905).
(3R)-3-Hydroxyacyl-[acyl-carrier protein] <=> trans-2,3-Dehydroacyl-[acyl-carrier protein]. (3R)-3-Hydroxyacyl-[acyl-carrier protein] <=> trans-2,3-Dehydroacyl-[acyl-carrier protein] + H2O (R10208, EC 4.2.1.59). Catalysed by 3-hydroxyacyl-[acyl-carrier protein] dehydratase / trans-2-decenoyl-[acyl-carrier protein] isomerase: fabA.
UDP-N-acetylmuramoyl-L-alanine <=> UDP-N-acetylmuramoyl-L-alanyl-D-glutamate. ATP + UDP-N-acetylmuramoyl-L-alanine + D-Glutamate <=> ADP + Orthophosphate + UDP-N-acetylmuramoyl-L-alanyl-D-glutamate (R02783, EC 6.3.2.9). Catalysed by UDP-N-acetylmuramoylalanine--D-glutamate ligase: murD (AB3G37_21150).
UDP-N-acetylmuramoyl-L-alanyl-gamma-D-glutamyl-L-lysine <=> UDPMurNAc(oyl-L-Ala-D-gamma-Glu-L-Lys-D-Ala-D-Ala). ATP + UDP-N-acetylmuramoyl-L-alanyl-gamma-D-glutamyl-L-lysine + D-Alanyl-D-alanine <=> ADP + Orthophosphate + UDPMurNAc(oyl-L-Ala-D-gamma-Glu-L-Lys-D-Ala-D-Ala) (R04573, EC 6.3.2.10). Catalysed by UDP-N-acetylmuramoyl-tripeptide--D-alanyl-D-alanine ligase: murF.
UDPMurNAc(oyl-L-Ala-D-gamma-Glu-L-Lys-D-Ala-D-Ala) <=> MurAc(oyl-L-Ala-D-gamma-Glu-L-Lys-D-Ala-D-Ala)-diphospho-undecaprenol. UDPMurNAc(oyl-L-Ala-D-gamma-Glu-L-Lys-D-Ala-D-Ala) + di-trans,poly-cis-Undecaprenyl phosphate <=> UMP + MurAc(oyl-L-Ala-D-gamma-Glu-L-Lys-D-Ala-D-Ala)-diphospho-undecaprenol (R05629, EC 2.7.8.13). Catalysed by phospho-N-acetylmuramoyl-pentapeptide-transferase: mraY.
MurAc(oyl-L-Ala-D-gamma-Glu-L-Lys-D-Ala-D-Ala)-diphospho-undecaprenol <=> Undecaprenyl-diphospho-N-acetylmuramoyl-(N-acetylglucosamine)-L-alanyl-gamma-D-glutamyl-L-lysyl-D-alanyl-D-alanine. MurAc(oyl-L-Ala-D-gamma-Glu-L-Lys-D-Ala-D-Ala)-diphospho-undecaprenol + UDP-N-acetyl-alpha-D-glucosamine <=> Undecaprenyl-diphospho-N-acetylmuramoyl-(N-acetylglucosamine)-L-alanyl-gamma-D-glutamyl-L-lysyl-D-alanyl-D-alanine + UDP (R05662, EC 2.4.1.227). Catalysed by UDP-N-acetylglucosamine--N-acetylmuramyl-(pentapeptide) pyrophosphoryl-undecaprenol N-acetylglucosamine transferase: murG.
Pantetheine <=> Pantetheine 4'-phosphate. ATP + Pantetheine <=> ADP + Pantetheine 4'-phosphate (R02971, EC 2.7.1.33). Catalysed by type I pantothenate kinase: coaA.
O-Acetyl-L-homoserine <=> L-Cystathionine. O-Acetyl-L-homoserine + L-Cysteine <=> L-Cystathionine + Acetate (R03217, EC 2.5.1.48). Catalysed by cystathionine gamma-synthase: metB.
3'-AMP <=> Adenosine. 3'-AMP + H2O <=> Adenosine + Orthophosphate (R01562, EC 3.1.3.6). Catalysed by 5'/3'-nucleotidase: surE.
3'-UMP <=> Uridine. 3'-UMP + H2O <=> Uridine + Orthophosphate (R01877, EC 3.1.3.6). Catalysed by 5'/3'-nucleotidase: surE.
Carbamate <=> Carbamoyl phosphate. ATP + Carbamate <=> ADP + Carbamoyl phosphate (R01395, EC 6.3.5.5). Catalysed by carbamoyl-phosphate synthase large subunit: carB; carbamoyl-phosphate synthase small subunit: carA.
D-Allose <=> D-Allose 6-phosphate. ATP + D-Allose <=> ADP + D-Allose 6-phosphate (R03576, EC 2.7.1.55). Catalysed by allose kinase: alsK (AB3G37_03950).
D-Allose 6-phosphate <=> D-Allulose 6-phosphate (R09030, EC 5.3.1.6). Catalysed by ribose 5-phosphate isomerase B: rpiB.
D-Allulose 6-phosphate <=> D-Fructose 6-phosphate (R09031, EC 5.1.3.-). Catalysed by D-allulose-6-phosphate 3-epimerase: alsE (AB3G37_03945).
L-Selenocysteine <=> L-Alanine + Hydrogen selenide. L-Selenocysteine + Reduced acceptor <=> Hydrogen selenide + L-Alanine + Acceptor (R03599, EC 4.4.1.16). Catalysed by cysteine desulfurase / selenocysteine lyase: sufS (AB3G37_15820).
Linoleate <=> Phosphatidylcholine. Phosphatidylcholine + H2O <=> 1-Acyl-sn-glycero-3-phosphocholine + Linoleate (R07064, EC 3.1.1.4). Catalysed by phospholipase A1/A2: pldA.
Glutaminyl-tRNA <=> L-Glutamine. ATP + L-Glutamine + tRNA(Gln) <=> AMP + Diphosphate + Glutaminyl-tRNA (R03652, EC 6.1.1.18). Catalysed by glutaminyl-tRNA synthetase: glnS (AB3G37_18770).
Phylloquinone <=> Phylloquinol. Phylloquinone + NADH + H+ <=> Phylloquinol + NAD+ (R03816, EC 1.6.5.2). Catalysed by NAD(P)H dehydrogenase (quinone): wrbA.
3'-CMP <=> Cytidine. 3'-CMP + H2O <=> Cytidine + Orthophosphate (R02370, EC 3.1.3.6). Catalysed by 5'/3'-nucleotidase: surE.
3-Hydroxyisovaleryl-CoA <=> 3-Methylcrotonyl-CoA. 3-Hydroxyisovaleryl-CoA <=> 3-Methylcrotonyl-CoA + H2O (R04137, EC 4.2.1.17). Catalysed by 3-hydroxyacyl-CoA dehydrogenase / enoyl-CoA hydratase / 3-hydroxybutyryl-CoA epimerase: fadJ; 3-hydroxyacyl-CoA dehydrogenase / enoyl-CoA hydratase / 3-hydroxybutyryl-CoA epimerase / enoyl-CoA isomerase: fadB.
(2S,3S)-3-Hydroxy-2-methylbutanoyl-CoA <=> 2-Methylacetoacetyl-CoA. (2S,3S)-3-Hydroxy-2-methylbutanoyl-CoA + NAD+ <=> 2-Methylacetoacetyl-CoA + NADH + H+ (R04203, EC 1.1.1.35). Catalysed by 3-hydroxyacyl-CoA dehydrogenase / enoyl-CoA hydratase / 3-hydroxybutyryl-CoA epimerase: fadJ; 3-hydroxyacyl-CoA dehydrogenase / enoyl-CoA hydratase / 3-hydroxybutyryl-CoA epimerase / enoyl-CoA isomerase: fadB.
(2S,3S)-3-Hydroxy-2-methylbutanoyl-CoA <=> 2-Methylbut-2-enoyl-CoA. (2S,3S)-3-Hydroxy-2-methylbutanoyl-CoA <=> 2-Methylbut-2-enoyl-CoA + H2O (R04204, EC 4.2.1.17). Catalysed by 3-hydroxyacyl-CoA dehydrogenase / enoyl-CoA hydratase / 3-hydroxybutyryl-CoA epimerase: fadJ; 3-hydroxyacyl-CoA dehydrogenase / enoyl-CoA hydratase / 3-hydroxybutyryl-CoA epimerase / enoyl-CoA isomerase: fadB.
4-Carboxy-4-hydroxy-2-oxoadipate <=> (1E)-4-Oxobut-1-ene-1,2,4-tricarboxylate. 4-Carboxy-4-hydroxy-2-oxoadipate <=> (1E)-4-Oxobut-1-ene-1,2,4-tricarboxylate + H2O (R04478, EC 4.2.1.83). Catalysed by 4-oxalomesaconate hydratase: galB (AB3G37_08645).
Cortolone <=> Tetrahydrocortisone. Cortolone + NAD+ <=> Tetrahydrocortisone + NADH + H+ (R04831, EC 1.1.1.53). Catalysed by 3alpha(or 20beta)-hydroxysteroid dehydrogenase: AB3G37_13520.
Cortol <=> Urocortisol. Cortol + NAD+ <=> Urocortisol + NADH + H+ (R04834, EC 1.1.1.53). Catalysed by 3alpha(or 20beta)-hydroxysteroid dehydrogenase: AB3G37_13520.
Pregnanediol <=> Pregnanolone. Pregnanediol + NAD+ <=> Pregnanolone + NADH + H+ (R04847, EC 1.1.1.53). Catalysed by 3alpha(or 20beta)-hydroxysteroid dehydrogenase: AB3G37_13520.
L-Selenocysteine <=> L-Selenocystathionine. O-Phosphorylhomoserine + L-Selenocysteine <=> L-Selenocystathionine + Orthophosphate (R04944, EC 2.5.1.48). Catalysed by cystathionine gamma-synthase: metB.
L-Selenocystathionine <=> Selenohomocysteine. L-Selenocystathionine + H2O <=> Selenohomocysteine + Ammonia + Pyruvate (R04941, EC 4.4.1.13). Catalysed by cysteine-S-conjugate beta-lyase: metC; cysteine-S-conjugate beta-lyase: AB3G37_11810.
Selenohomocysteine <=> L-Selenomethionine. Selenohomocysteine + 5-Methyltetrahydropteroyltri-L-glutamate <=> L-Selenomethionine + Tetrahydropteroyltri-L-glutamate (R09365, EC 2.1.1.13, 2.1.1.14). Catalysed by 5-methyltetrahydrofolate--homocysteine methyltransferase: metH; 5-methyltetrahydropteroyltriglutamate--homocysteine methyltransferase: AB3G37_08235.
L-Selenomethionine <=> Methaneselenol. L-Selenomethionine + H2O <=> Methaneselenol + Ammonia + 2-Oxobutanoate (R04770, EC 4.4.1.11). Catalysed by methionine-gamma-lyase: AB3G37_00310.
L-Selenocysteine <=> L-Selenocystathionine. O-Succinyl-L-homoserine + L-Selenocysteine <=> L-Selenocystathionine + Succinate (R04946, EC 2.5.1.48). Catalysed by cystathionine gamma-synthase: metB.
Guanosine 3'-phosphate <=> Guanosine. Guanosine 3'-phosphate + H2O <=> Guanosine + Orthophosphate (R02148, EC 3.1.3.6). Catalysed by 5'/3'-nucleotidase: surE.
trans-3-Chloroallyl aldehyde <=> trans-3-Chloro-2-propene-1-ol. trans-3-Chloro-2-propene-1-ol + NAD+ <=> trans-3-Chloroallyl aldehyde + NADH + H+ (R05233, EC 1.1.1.1). Catalysed by acetaldehyde dehydrogenase / alcohol dehydrogenase: adhE.
cis-3-Chloroallyl aldehyde <=> cis-3-Chloro-2-propene-1-ol. cis-3-Chloro-2-propene-1-ol + NAD+ <=> cis-3-Chloroallyl aldehyde + NADH + H+ (R05234, EC 1.1.1.1). Catalysed by acetaldehyde dehydrogenase / alcohol dehydrogenase: adhE.
Chloroacetic acid <=> Glycolate. Chloroacetic acid + H2O <=> Glycolate + Hydrochloric acid (R05287, EC 3.8.1.2). Catalysed by 2-haloacid dehalogenase: AB3G37_10855.
cis-2-Chloro-4-carboxymethylenebut-2-en-1,4-olide <=> 2-Chloromaleylacetate. cis-2-Chloro-4-carboxymethylenebut-2-en-1,4-olide + H2O <=> 2-Chloromaleylacetate (R05511, EC 3.1.1.45). Catalysed by carboxymethylenebutenolidase: yghX.
D-Galactarate <=> 5-Dehydro-4-deoxy-D-glucarate. D-Galactarate <=> 5-Dehydro-4-deoxy-D-glucarate + H2O (R05608, EC 4.2.1.42). Catalysed by galactarate dehydratase: garD (AB3G37_20760).
Reduced riboflavin <=> Riboflavin. Reduced riboflavin + NADP+ <=> Riboflavin + NADPH + H+ (R05707, EC 1.5.1.41). Catalysed by NAD(P)H-flavin reductase: fre.
L-Allothreonine <=> Glycine. L-Allothreonine <=> Glycine + Acetaldehyde (R06171, EC 4.1.2.48). Catalysed by threonine aldolase: ltaE.
1-(1-Alkenyl)-sn-glycero-3-phosphoethanolamine <=> O-1-Alk-1-enyl-2-acyl-sn-glycero-3-phosphoethanolamine. O-1-Alk-1-enyl-2-acyl-sn-glycero-3-phosphoethanolamine + H2O <=> 1-(1-Alkenyl)-sn-glycero-3-phosphoethanolamine + Carboxylate (R07379, EC 3.1.1.4). Catalysed by phospholipase A1/A2: pldA.
4-Fluoromuconolactone <=> 2-Maleylacetate. 4-Fluoromuconolactone + H2O <=> 2-Maleylacetate + Hydrofluoric acid (R08121, EC 3.1.1.45). Catalysed by carboxymethylenebutenolidase: yghX.
Reduced riboflavin <=> Riboflavin. Reduced riboflavin + NAD+ <=> Riboflavin + NADH + H+ (R09750, EC 1.5.1.41). Catalysed by NAD(P)H-flavin reductase: fre.
1D-chiro-Inositol <=> 1-Keto-D-chiro-inositol. 1D-chiro-Inositol + NAD+ <=> 1-Keto-D-chiro-inositol + NADH + H+ (R09951, EC 1.1.1.369). Catalysed by myo-inositol 2-dehydrogenase / D-chiro-inositol 1-dehydrogenase: iolG.
Linamarin <=> Acetone cyanohydrin. Linamarin + H2O <=> Acetone cyanohydrin + beta-D-Glucose (R10040, EC 3.2.1.21). Catalysed by beta-glucosidase: AB3G37_03040, AB3G37_09465.
L-Allothreonine <=> L-2-Amino-3-oxobutanoic acid. L-Allothreonine + NADP+ <=> L-2-Amino-3-oxobutanoic acid + NADPH + H+ (R10851, EC 1.1.1.381). Catalysed by 3-hydroxy acid dehydrogenase / malonic semialdehyde reductase: ydfG.
(S)-2-Aminobutanoate <=> 2-Oxobutanoate. (S)-2-Aminobutanoate + 2-Oxoglutarate <=> 2-Oxobutanoate + L-Glutamate (R10991, EC 2.6.1.42). Catalysed by branched-chain amino acid aminotransferase: ilvE.
(S)-2-Aminobutanoate <=> gamma-L-Glutamyl-L-2-aminobutyrate. ATP + L-Glutamate + (S)-2-Aminobutanoate <=> ADP + Orthophosphate + gamma-L-Glutamyl-L-2-aminobutyrate (R10993, EC 6.3.2.2). Catalysed by glutamate---cysteine ligase: gshA.
gamma-L-Glutamyl-L-2-aminobutyrate <=> Ophthalmate. ATP + gamma-L-Glutamyl-L-2-aminobutyrate + Glycine <=> ADP + Orthophosphate + Ophthalmate (R10994, EC 6.3.2.3). Catalysed by glutathione synthase: gshB.
Acyl-[acyl-carrier protein] <=> Acyl phosphate. Acyl-[acyl-carrier protein] + Orthophosphate <=> Acyl phosphate + Acyl-carrier protein (R12240, EC 2.3.1.274). Catalysed by phosphate acyltransferase: plsX (AB3G37_16750).
Daidzin <=> Daidzein. Daidzin + H2O <=> Daidzein + beta-D-Glucose (R13051, EC 3.2.1.21). Catalysed by beta-glucosidase: AB3G37_03040, AB3G37_09465.
Acyl-[acyl-carrier protein] + Malonyl-[acyl-carrier protein] <=> 3-Oxoacyl-[acyl-carrier protein] + CO2 + Acyl-carrier protein (R02768, EC 2.3.1.179, 2.3.1.41). Catalysed by 3-oxoacyl-[acyl-carrier-protein] synthase I: fabB; 3-oxoacyl-[acyl-carrier-protein] synthase II: AB3G37_04910, fabF.

Other genes on the map
cydX (AB3G37_18590): cytochrome bd-I ubiquinol oxidase subunit X [K00424; EC 7.1.1.7]
atpB (AB3G37_24140): F-type H+-transporting ATPase subunit a [K02108]
atpE (AB3G37_24145): F-type H+-transporting ATPase subunit c [K02110]
atpA (AB3G37_24160): F-type H+/Na+-transporting ATPase subunit alpha [K02111; EC 7.1.2.2, 7.2.2.1]
atpD (AB3G37_24170): F-type H+/Na+-transporting ATPase subunit beta [K02112; EC 7.1.2.2, 7.2.2.1]
atpH (AB3G37_24155): F-type H+-transporting ATPase subunit delta [K02113]
AB3G37_24175: F0F1 ATP synthase subunit epsilon [K02114]
atpG (AB3G37_24165): F-type H+-transporting ATPase subunit gamma [K02115]
rfaQ (AB3G37_10410): lipopolysaccharide heptosyltransferase III [K02849; EC 2.4.99.25]
rfaQ (AB3G37_23745): lipopolysaccharide heptosyltransferase III [K02849; EC 2.4.99.25]
mtgA (AB3G37_21945): peptidoglycan glycosyltransferase [K03814; EC 2.4.99.28]
mrcB (AB3G37_20850): penicillin-binding protein 1B [K05365; EC 2.4.99.28, 3.4.16.4]
mrcA (AB3G37_01470): penicillin-binding protein 1A [K05366; EC 2.4.99.28, 3.4.16.4]
pbpC (AB3G37_05650): penicillin-binding protein 1C [K05367; EC 2.4.99.28]
mrdA (AB3G37_05545): penicillin-binding protein 2 [K05515; EC 3.4.16.4]
mrdA (AB3G37_18925): penicillin-binding protein 2 [K05515; EC 3.4.16.4]

Modules complete in this genome
Valine/isoleucine biosynthesis, pyruvate => valine / 2-oxobutanoate => isoleucine (M00019)
Cysteine biosynthesis, serine => cysteine (M00021)
Shikimate pathway, phosphoenolpyruvate + erythrose-4P => chorismate (M00022)
Phenylalanine biosynthesis, chorismate => phenylpyruvate => phenylalanine (M00024)
C10-C20 isoprenoid biosynthesis, bacteria (M00364)
Histidine biosynthesis, PRPP => histidine (M00026)
Thiamine biosynthesis, prokaryotes, AIR (+ DXP/tyrosine) => TMP/TPP (M00127)
De novo purine biosynthesis, PRPP + glutamine => IMP (M00048)
Adenine ribonucleotide biosynthesis, IMP => ADP,ATP (M00049)
Pyrimidine ribonucleotide biosynthesis, UMP => UDP/UTP,CDP/CTP (M00052)
KDO2-lipid A biosynthesis, Raetz pathway, LpxL-LpxM type (M00060)
CMP-KDO biosynthesis, ribulose-5P => CMP-KDO (M00063)
ADP-LDmanHep biosynthesis, sedoheptulose-7P => ADP-LDmanHep (M00064)
NADH:quinone oxidoreductase, prokaryotes (M00144)
Succinate dehydrogenase, prokaryotes (M00149)
Citrate cycle, first carbon oxidation, oxaloacetate => 2-oxoglutarate (M00010)
Citrate cycle, second carbon oxidation, 2-oxoglutarate => oxaloacetate (M00011)
Glyoxylate cycle (M00012)
Glycolysis, core module involving three-carbon compounds (M00002)
Gluconeogenesis, oxaloacetate => fructose-6P (M00003)
PRPP biosynthesis, ribose-5P => PRPP (M00005)
Pentose phosphate pathway, oxidative phase, glucose-6P => ribulose-5P (M00006)
Glycolysis (Embden-Meyerhof pathway), glucose => pyruvate (M00001)
Ubiquinone biosynthesis, prokaryotes, chorismate (+ polyprenyl-PP) => ubiquinol (M00117)
Glutathione biosynthesis, glutamate => glutathione (M00118)
Pentose phosphate pathway, non-oxidative phase, fructose-6P => ribose-5P (M00007)
Proline biosynthesis, glutamate => proline (M00015)
Lysine biosynthesis, succinyl-DAP pathway, aspartate => lysine (M00016)
Methionine biosynthesis, aspartate => homoserine => methionine (M00017)
Threonine biosynthesis, aspartate => homoserine => threonine (M00018)
Coenzyme A biosynthesis, pantothenate => CoA (M00120)
Heme biosynthesis, plants and bacteria, glutamate => heme (M00121)
Biotin biosynthesis, pimeloyl-ACP/CoA => biotin (M00123)
C5 isoprenoid biosynthesis, non-mevalonate pathway (M00096)
Assimilatory sulfate reduction, sulfate => H2S (M00176)
UDP-Glc biosynthesis, Glc => UDP-Glc (M00549)
Betaine biosynthesis, choline => betaine (M00555)
Und-P-alpha-L-Ara4N biosynthesis, UDP-Glc => UDP-L-Ara4FN => Und-P-alpha-L-Ara4N (M00761)
UDP-Gal biosynthesis, Gal => UDP-Gal (M00554)
Trehalose biosynthesis, D-glucose-1P => trehalose (M00565)
Isoleucine biosynthesis, threonine => 2-oxobutanoate => isoleucine (M00570)
F-type ATPase, prokaryotes and chloroplasts (M00157)
Phosphate acetyltransferase-acetate kinase pathway, acetyl-CoA => acetate (M00579)
Leucine biosynthesis, 2-oxoisovalerate => 2-oxoisocaproate (M00432)
Fatty acid biosynthesis, elongation (M00083)
CAM (Crassulacean acid metabolism), dark (M00168)
Pyruvate oxidation, pyruvate => acetyl-CoA (M00307)
beta-Oxidation (M00087)
Phosphatidylethanolamine (PE) biosynthesis, PA => PS => PE (M00093)
Glycogen degradation, glycogen => glucose-6P (M00855)
dTDP-L-Rha biosynthesis, Glc-1P => dTDP-L-Rha (M00793)
Glycogen biosynthesis, glucose-1P => glycogen/starch (M00854)
Arginine succinyltransferase pathway, arginine => glutamate (M00879)
Lipoic acid biosynthesis, plants and bacteria, octanoyl-ACP => dihydrolipoyl-E2/H (M00881)
Pyrimidine deoxyribonucleotide biosynthesis, UDP => dTTP (M00938)
Proline degradation, proline => glutamate (M00970)
UDP-GlcNAc biosynthesis, prokaryotes, Fru-6P => UDP-GlcNAc (M00909)
Thiamine salvage pathway, HMP/HET => TMP (M00899)
UDP-MurNAc biosynthesis, Fru-6P => UDP-MurNAc (M00995)
PreQ1 biosynthesis, GTP => 7-Aminomethyl-7-deazaguanine (M00988)
UDP-ManNAcA biosynthesis, UDP-GlcNAc => UDP-ManNAcA (M01014)
GDP-Man biosynthesis, Fru-6P => GDP-Man (M01000)
GDP-6-deoxy-Tal biosynthesis, GDP-Man => GDP-6-deoxy-Tal (M01019)
